# Cardiolipin Biosynthesis CL(8:0/i-13:0/14:0/i-24:0) (SMP0432419)

Organism: Mus musculus
Category: Metabolite Pathway / Metabolic

## Summary
Cardiolipin (CL) is an important component of the inner mitochondrial membrane where it constitutes about 20% of the total lipid composition. It is essential for the optimal function of numerous enzymes that are involved in mitochondrial energy metabolism (Wikipedia). Cardiolipin biosynthesis occurs mainly in the mitochondria, but there also exists an alternative synthesis route for CDP-diacylglycerol that takes place in the endoplasmic reticulum. This second route may supplement this pathway. All membrane-localized enzymes are coloured dark green in the image. First, dihydroxyacetone phosphate (or glycerone phosphate) from glycolysis is used by the cytosolic enzyme glycerol-3-phosphate dehydrogenase [NAD(+)] to synthesize sn-glycerol 3-phosphate. Second, the mitochondrial outer membrane enzyme glycerol-3-phosphate acyltransferase esterifies an acyl-group to the sn-1 position of sn-glycerol 3-phosphate to form 1-acyl-sn-glycerol 3-phosphate (lysophosphatidic acid or LPA). Third, the enzyme 1-acyl-sn-glycerol-3-phosphate acyltransferase converts LPA into phosphatidic acid (PA or 1,2-diacyl-sn-glycerol 3-phosphate) by esterifying an acyl-group to the sn-2 position of the glycerol backbone. PA is then transferred to the inner mitochondrial membrane to continue cardiolipin synthesis. Fourth, magnesium-dependent phosphatidate cytidylyltransferase catalyzes the conversion of PA into CDP-diacylglycerol. Fifth, CDP-diacylglycerol--glycerol-3-phosphate 3-phosphatidyltransferase synthesizes phosphatidylglycerophosphate (PGP). Sixth, phosphatidylglycerophosphatase and protein-tyrosine phosphatase dephosphorylates PGP to form phosphatidylglycerol (PG). Last, cardiolipin synthase catalyzes the synthesis of cardiolipin by transferring a phosphatidyl group from a second CDP-diacylglycerol to PG. It requires a divalent metal cation cofactor.

## Proteins
Glycerol-3-phosphate dehydrogenase [NAD(+)], cytoplasmic (Gpd1, P13707); Glycerol-3-phosphate dehydrogenase [NAD(+)], cytoplasmic (Gpd1, Q5DTS5); 1-Acyl-sn-glycerol-3-phosphate acyltransferase epsilon (Agpat5, Q9D1E8); 1-acyl-sn-glycerol-3-phosphate acyltransferase epsilon (Agpat5, Q8CGN6); Phosphatidate cytidylyltransferase 2 (Cds2, Q99L43); Phosphatidate cytidylyltransferase 2 (Cds2, Q6NSU1); CDP-diacylglycerol--glycerol-3-phosphate 3-phosphatidyltransferase, mitochondrial (Pgs1, Q8BHF7); CDP-diacylglycerol--glycerol-3-phosphate 3-phosphatidyltransferase, mitochondrial (Pgs1, Q8R4R7); Phosphatidylglycerophosphatase and protein-tyrosine phosphatase 1 (Ptpmt1, Q66GT5); Phosphatidylglycerophosphatase and protein-tyrosine phosphatase 1 (Ptpmt1, Q9D622); Glycerol-3-phosphate acyltransferase; Cardiolipin synthase

## Genes in the diagram
Gpam, Crls1

## Metabolites
Coenzyme A; Cytidine monophosphate; Cytidine triphosphate; Dihydroxyacetone phosphate; Glycerol 3-phosphate; Hydrogen Ion; Isotridecanoyl-CoA; LysoPA(8:0/0:0); NAD; NADH; Octanoyl-CoA; PA(8:0/i-13:0); PG(16:0/16:0); Phosphate; Pyrophosphate; Water

## Reactions among these elements
1. Dihydroxyacetone phosphate + NADH => Glycerol 3-phosphate + NAD; catalysed by Glycerol-3-phosphate dehydrogenase [NAD(+)], cytoplasmic (Gpd1)
2. Octanoyl-CoA + Glycerol 3-phosphate => Coenzyme A + LysoPA(8:0/0:0); catalysed by Glycerol-3-phosphate acyltransferase (Gpam)
3. LysoPA(8:0/0:0) + Isotridecanoyl-CoA => Coenzyme A + PA(8:0/i-13:0); catalysed by 1-Acyl-sn-glycerol-3-phosphate acyltransferase epsilon

## References
PMID 3027100, PMID 3755721, PMID 3015943, PMID 1721057, PMID 16682971, PMID 16141072